pentose phosphate pathway (non-oxidative branch) in an organism or community that the file does not name
Subsystem of B_fragilis_NCTC9343 (cumbof/muODE), a genome-scale metabolic model of an organism or community that the file does not name. It holds 14 reactions and 3 genes.

1. Ribulose Phosphate 3 Epimerase (rxn33862_c0), EC 5.1.3.1
   L-ribulose-5-phosphate <=> L-Xylulose 5-phosphate  (cytosol)
   Genes: NC_003228_3_3612

2. D-ribose-5-phosphate aldose-ketose-isomerase (rxn00777_c0), EC 5.3.1.6
   ribose-5-phosphate <=> D-Ribulose5-phosphate  (cytosol)

3. D-Ribulose-5-phosphate 3-epimerase (rxn01116_c0), EC 5.1.3.1
   D-Ribulose5-phosphate <=> D-Xylulose5-phosphate  (cytosol)
   Genes: NC_003228_3_3612

4. D-Fructose 6-phosphate:D-glyceraldehyde-3-phosphate glycolaldehyde transferase (rxn00785_c0), EC 2.2.1.1
   D-fructose-6-phosphate + Glyceraldehyde3-phosphate <=> D-Xylulose5-phosphate + D-Erythrose4-phosphate  (cytosol)
   Genes: NC_003228_3_1560

5. Sedoheptulose-7-phosphate:D-glyceraldehyde-3-phosphate glycolaldehyde transferase (rxn01200_c0), EC 2.2.1.1
   Glyceraldehyde3-phosphate + Sedoheptulose7-phosphate <=> ribose-5-phosphate + D-Xylulose5-phosphate  (cytosol)
   Genes: NC_003228_3_1560

6. sedoheptulose-7-phosphate:D-glyceraldehyde-3-phosphate glycolaldehydetransferase (rxn04443_c0), EC 2.2.1.1
   ribose-5-phosphate + Aminofructose 6-phosphate <=> Sedoheptulose7-phosphate + Iminoerythrose 4-phosphate  (cytosol)
   Genes: NC_003228_3_1560

7. sedoheptulose-7-phosphate:D-glyceraldehyde-3-phosphate glyceronetransferase (rxn01333_c0), EC 2.2.1.2
   Glyceraldehyde3-phosphate + Sedoheptulose7-phosphate <=> D-fructose-6-phosphate + D-Erythrose4-phosphate  (cytosol)
   Genes: NC_003228_3_3013

8. beta-D-Fructose 6-phosphate:D-glyceraldehyde-3-phosphate glycolaldehyde transferase (rxn15271_c0), EC 2.2.1.1
   Glyceraldehyde3-phosphate + 6-O-phosphonato-beta-D-fructofuranose <=> D-Xylulose5-phosphate + D-Erythrose4-phosphate  (cytosol)
   Genes: NC_003228_3_1560

9. D-xylulose-5-phosphate:thiamin diphosphate glycolaldehydetransferase (rxn04676_c0), EC 2.2.1.1
   TPP + D-Xylulose5-phosphate <=> Glyceraldehyde3-phosphate + 2-(1,2-Dihydroxyethyl)-TPP  (cytosol)
   Genes: NC_003228_3_1560

10. Sedoheptulose-7-phosphate:D-glyceraldehyde-3-phosphate glycolaldehyde transferase (rxn15228_c0), EC 2.2.1.1
   Glyceraldehyde3-phosphate + Sedoheptulose7-phosphate <=> D-Xylulose5-phosphate + alpha-D-Ribose 5-phosphate  (cytosol)
   Genes: NC_003228_3_1560

11. D-ribose-5-phosphate aldose-ketose-isomerase (rxn15114_c0), EC 5.3.1.6
   alpha-D-Ribose 5-phosphate <=> D-Ribulose5-phosphate  (cytosol)

12. sedoheptulose-7-phosphate:D-glyceraldehyde-3-phosphate glycolaldehydetransferase (rxn15630_c0), EC 2.2.1.1
   Aminofructose 6-phosphate + alpha-D-Ribose 5-phosphate <=> Sedoheptulose7-phosphate + Iminoerythrose 4-phosphate  (cytosol)
   Genes: NC_003228_3_1560

13. D-Sedoheptulose-7-phosphate:thiamin diphosphate glycolaldehydetransferase (rxn04678_c0), EC 2.2.1.1
   TPP + Sedoheptulose7-phosphate <=> ribose-5-phosphate + 2-(1,2-Dihydroxyethyl)-TPP  (cytosol)
   Genes: NC_003228_3_1560

14. D-Sedoheptulose-7-phosphate:thiamin diphosphate glycolaldehydetransferase (rxn15640_c0), EC 2.2.1.1
   TPP + Sedoheptulose7-phosphate <=> 2-(1,2-Dihydroxyethyl)-TPP + alpha-D-Ribose 5-phosphate  (cytosol)
   Genes: NC_003228_3_1560

Genes: NC_003228_3_1560, NC_003228_3_3612, NC_003228_3_3013